De Novo Triacylglycerol Biosynthesis TG(22:0/18:0/18:1(11Z)) (SMP0169411)

Organism: Rattus norvegicus
Category: Metabolite Pathway / Metabolic
Propagated by homology from SMP0019548

Description:
A triglyceride (TG, triacylglycerol, TAG, or triacylglyceride) is an ester derived from glycerol and three fatty acids. Triglycerides are the main constituents of body fat in humans and other animals, as well as vegetable fat. They are also present in the blood to enable the bidirectional transference of adipose fat and blood glucose from the liver, and are a major component of human skin oils. (Wikipedia) De novo biosynthesis of triglycerides is also known as the phosphatidic acid pathway, and it is mainly associated with the liver and adipose tissue. All membrane-localized enzymes are coloured dark green in the image. First, dihydroxyacetone phosphate (or glycerone phosphate) from glycolysis is used by the cytosolic enzyme glycerol-3-phosphate dehydrogenase [NAD(+)] to synthesize sn-glycerol 3-phosphate. Second, the mitochondrial outer membrane enzyme glycerol-3-phosphate acyltransferase esterifies an acyl-group to the sn-1 position of sn-glycerol 3-phosphate to form 1-acyl-sn-glycerol 3-phosphate (lysophosphatidic acid or LPA). The next three steps are localized to the endoplasmic reticulum membrane. The enzyme 1-acyl-sn-glycerol-3-phosphate acyltransferase converts LPA into phosphatidic acid (1,2-diacyl-sn-glycerol 3-phosphate) by esterifying an acyl-group to the sn-2 position of the glycerol backbone. Next, magnesium-dependent phosphatidate phosphatase catalyzes the conversion of phosphatidic acid into diacylglycerol. Last, the enzyme diacylglycerol O-acyltransferase synthesizes triacylglycerol from diacylglycerol and a fatty acyl-CoA.

Proteins:
Glycerol-3-phosphate dehydrogenase [NAD(+)], cytoplasmic (Gpd1, Q5I0F4)

Metabolites:
cis-Vaccenoyl-CoA; Coenzyme A; DG(22:0/18:0/0:0); Dihydroxyacetone phosphate; Docosanoyl-CoA; Glycerol 3-phosphate; Hydrogen Ion; LysoPA(22:0/0:0); NAD; NADH; PA(22:0/18:0); Phosphate; Stearoyl-CoA; TG(22:0/18:0/18:1(11Z)); Water

Reactions among these elements:
1. Dihydroxyacetone phosphate + NADH => Glycerol 3-phosphate + NAD; enzyme: Glycerol-3-phosphate dehydrogenase [NAD(+)], cytoplasmic
2. Docosanoyl-CoA + Glycerol 3-phosphate => Coenzyme A + LysoPA(22:0/0:0); enzyme: Glycerol-3-phosphate acyltransferase (Gpat2)
3. LysoPA(22:0/0:0) + Stearoyl-CoA => Coenzyme A + PA(22:0/18:0); enzyme: 1-Acyl-sn-glycerol-3-phosphate acyltransferase
4. PA(22:0/18:0) + Water => DG(22:0/18:0/0:0) + Phosphate; enzyme: Phosphatidate phosphatase
5. DG(22:0/18:0/0:0) + cis-Vaccenoyl-CoA => TG(22:0/18:0/18:1(11Z)) + Coenzyme A; enzyme: Diacylglycerol O-acyltransferase

References:
PMID 15057822, PMID 22673903